One subsystem of BH (cumbof/muODE), a genome-scale metabolic model of an organism or community that the file does not name: 8 reactions and 9 genes.

1. hydrogen-carbonate:L-glutamine amido-ligase (ADP-forming, carbamate-phosphorylating), EC 6.3.5.5
   H2O + 2 ATP + L-Glutamine + H2CO3 → Phosphate + 2 H+ + 2 ADP + L-Glutamate + Carbamoylphosphate  (cytosol)
   Genes: (CP136423_1_1923 or CP136423_1_2759) and CP136423_1_2760

2. Carbamoyl-phosphate:L-aspartate carbamoyltransferase, EC 2.1.3.2
   Carbamoylphosphate + L-Aspartate ⇌ Phosphate + H+ + N-Carbamoyl-L-aspartate  (cytosol)
   Genes: CP136423_1_1297

3. (S)-Dihydroorotate amidohydrolase, EC 3.5.2.3
   H2O + S-Dihydroorotate ⇌ H+ + N-Carbamoyl-L-aspartate  (cytosol)
   Genes: CP136423_1_1079 or CP136423_1_700

4. (S)-dihydroorotate:NAD+ oxidoreductase, EC 1.3.1.14
   NAD + S-Dihydroorotate → H+ + NADH + Orotate  (cytosol)
   Genes: CP136423_1_1082

5. Orotidine-5'-phosphate:diphosphate phospho-alpha-D-ribosyl-transferase, EC 2.4.2.10
   PRPP + Orotate → PPi + H+ + Orotidylic acid  (cytosol)
   Genes: CP136423_1_1083

6. orotidine-5'-phosphate carboxy-lyase (UMP-forming), EC 4.1.1.23
   H+ + Orotidylic acid → CO2 + UMP  (cytosol)
   Genes: CP136423_1_1080

7. rxn07456, EC 6.3.5.5
   NH3 + 2 ATP + H2CO3 → Phosphate + 2 H+ + 2 ADP + Carbamoylphosphate  (cytosol)
   Genes: (CP136423_1_1923 or CP136423_1_2759) and CP136423_1_2760

8. 5-fluorouridine monophosphate:diphosphate phospho-alpha-D-ribosyl-transferase, EC 2.4.2.10
   PRPP + 5-FU → PPi + 5-Fluorouridine monophosphate  (cytosol)
   Genes: CP136423_1_1083

Subsystem: UMP biosynthesis III